One subsystem of EMBL GEMs Bifidobacterium asteroides PRL2011, a genome-scale metabolic model of Bifidobacterium asteroides PRL2011: 4 reactions and 3 genes.
The model file names no subsystems; reactions are grouped by the subsystem or pathway that their identifiers have in BiGG, VMH, KEGG or MetaCyc, so a group may be only a fragment of its pathway.

reaction | equation | compartment | EC | gene rule | PMID
Alpha-glucuronidase, de-branching xylan | H2O + Xylan (4 backbone units, 1 glcur side chain) <-> D-Glucuronate + Xylotetraose | cytosol | - | WP_015021275.1 | -
Exo-xylosidase | 3 H2O + Xylotetraose <-> 4 D-Xylose | cytosol | - | WP_015021504.1 or WP_015022086.1 | -
Exo-xylosidase | 2 H2O + Xylotriose <-> 3 D-Xylose | cytosol | - | WP_015021504.1 or WP_015022086.1 | -
Exo-xylosidase | H2O + Xylobiose <-> 2 D-Xylose | cytosol | - | WP_015021504.1 or WP_015022086.1 | -

Subsystem: Xylan Metabolism